EMBL GEMs Sediminibacterium salmoneum NBRC 103935: Lysine metabolism
Organism: Sediminibacterium salmoneum NBRC 103935
16 reactions and 8 genes.
The model file names no subsystems; reactions are grouped by the subsystem or pathway that their identifiers have in BiGG, VMH, KEGG or MetaCyc, so a group may be only a fragment of its pathway.

1. Lysine oxygenase, EC 1.13.12.2
   L-Lysine + O2 => CO2 + H+ + H2O + 5-Aminopentanamide  (cytosol)
   Genes: WP_026763970.1

2. APENTAMAH, EC 3.5.1.30
   H2O + 5-Aminopentanamide => 5-Aminopentanoate + Ammonia  (cytosol)
   Genes: WP_026764509.1

3. 5-aminopentanoate:2-oxoglutarate aminotransferase, EC 2.6.1.48
   2-Oxoglutarate + 5-Aminopentanoate <=> L-Glutamate + 5-Oxopentanoate  (cytosol)

4. 2 aminoadipate transaminase, EC 2.6.1.39
   L-Glutamate + 2 Oxoadipate <=> 2-Oxoglutarate + L 2 Aminoadipate  (cytosol)

5. Glutarate-semialdehyde:NAD+ oxidoreductase, EC 1.2.1.20
   H2O + NAD+ + 5-Oxopentanoate => 2 H+ + NADH + Glutarate  (cytosol)
   Genes: WP_026751538.1

6. Glutaryl-CoA synthetase, EC 6.2.1.6
   ATP + CoA + Glutarate => ADP + Phosphate + Glutaryl-CoA  (cytosol)
   Genes: WP_026751345.1

7. Glutaryl-CoA dehydrogenase (citosol), EC 1.3.99.7
   FAD + H+ + Glutaryl-CoA => Crotonoyl-CoA + CO2 + FADH2  (cytosol)
   Genes: WP_026763432.1

8. Lysine racemase, EC 5.1.1.9
   L-Lysine <=> D-Lysine  (cytosol)

9. D Lysinepyruvate aminotransferase
   Pyruvate + D-Lysine <=> D-Alanine + 6-Amino-2-oxohexanoate  (cytosol)

10. PPD2CSPp spontaneous cyclization reaction
   6-Amino-2-oxohexanoate <=> H2O + Delta1-Piperideine-2-carboxylate  (cytosol)

11. L PipecolateNADP 2 oxidoreductase, EC 1.5.1.21
   H+ + NADPH + Delta1-Piperideine-2-carboxylate => NADP+ + L-Pipecolate  (cytosol)

12. L Pipecolateoxygen 1 6 oxidoreductase, EC 1.5.3.7
   O2 + L-Pipecolate => H+ + Hydrogen peroxide + 2,3,4,5-Tetrahydropyridine-2-carboxylate  (cytosol)
   Genes: WP_051417009.1

13. AAPSAS, EC 1.2.1.31, 1.4.1.18
   H+ + H2O + 2,3,4,5-Tetrahydropyridine-2-carboxylate <=> L 2 Aminoadipate 6 semialdehyde  (cytosol)

14. L-aminoadipate-semialdehyde dehydrogenase (NADH), EC 1.2.1.31
   H2O + NAD+ + L 2 Aminoadipate 6 semialdehyde => 2 H+ + NADH + L 2 Aminoadipate  (cytosol)

15. 2 Oxoadipatelipoamde 2 oxidoreductase decarboxylating and acceptor succinylating, EC 1.2.4.2
   H+ + 2 Oxoadipate + Lipoamide => CO2 + S-Glutaryldihydrolipoamide  (cytosol)
   Genes: WP_026763099.1

16. Glutaryl CoAdihydrolipoamide S succinyltransferase, EC 2.3.1.61
   CoA + S-Glutaryldihydrolipoamide => Dihydrolipoamide + Glutaryl-CoA  (cytosol)
   Genes: WP_026763098.1